1126011.4 (emmamglass/PATHGENN): Galactose metabolism
Organism: Listeria monocytogenes 07PF0776
10 reactions and 41 genes.
The model file names no subsystems; reactions are grouped by the subsystem or pathway that their identifiers have in BiGG, VMH, KEGG or MetaCyc, so a group may be only a fragment of its pathway.
Identifiers like lmf:LMOf2365_0195 are KEGG genes, often of other species, which seem to stand in for this genome's matching genes.

- Sucrose + H2O <-> D-Fructose + ALPHA-D-GLUCOSE in the cytosol. Sucrose Alpha-Glucohydrolase (EC 3.2.1.10, 3.2.1.20, 3.2.1.26), encoded by lmf:LMOf2365_0195 or saca:FFV09_16835 or lmf:LMOf2365_0270 or fln:FLA_4894 or lmc:Lm4b_00180 or hba:Hbal_2466 or cay:CEA_G2898.
- beta-Lactose + Protein N-pros-phosphohistidine <-> Lactose-6-phosphate + Protein histidine in the cytosol. Protein-N(pai)-phosphohistidine:sugar N(pai)-phosphotransferase (EC 2.7.1.69), encoded by lct:BI355_1205 or ssb:SSUBM407_0887 or lje:BUE77_05060 or eat:EAT1b_1051 or eft:M395_00605 or ssv:SSU98_1049 or ssch:LH95_06740 or erm:EYR00_14535 or schr:DWB92_03165 or spat:A0O21_01305 or lmoe:BN418_1054 or sri:SELR_04240 or seri:SERIO_v1c00550 or csb:CLSA_c41100 or liv:LIV_0816 or ssch:LH95_06735.
- Dulcose + Protein N-pros-phosphohistidine <-> Galactitol 1-phosphate + Protein histidine in the cytosol. Protein-N(pai)-phosphohistidine:sugar N(pai)-phosphotransferase (EC 2.7.1.69), encoded by lmo:lmo2097 or lmn:LM5578_2298 or lmo:lmo2665 or lmf:LMOf2365_0537 or lmo:lmo2666 or lmoe:BN418_0575 or lmf:LMOf2365_2130 or lmf:LMOf2365_2647 or lmf:LMOf2365_0536.
- D-Chondrosamine + Protein N-pros-phosphohistidine <-> D-Galactosamine 6-phosphate + Protein histidine in the cytosol. Protein-N(Pai)-Phosphohistidine:D-Galactosamine N(Pai)-Phosphotransferase (EC 2.7.1.69), encoded by ppe:PEPE_0171.
- UDP-glucose <-> UDP-galactose in the cytosol. 4-epimerase (EC 5.1.3.2), encoded by tah:SU86_006860 or nin:NADRNF5_2114 or lmf:LMOf2365_2450.
- D-Tagatose 6-phosphate + CTP <-> H+ + CDP + D-Tagatose 1,6-biphosphate in the cytosol. CTP:D-Tagatose 6-phosphate 1-phosphotransferase (EC 2.7.1.11), encoded by lmo:lmo1571.
- D-Tagatose 1,6-biphosphate <-> Glycerone-phosphate + Glyceraldehyde3-phosphate in the cytosol. D-Tagatose 1,6-Bisphosphate D-Glyceraldehyde-3-Phosphate-Lyase (Glycerone-Phosphate-Forming) (EC 4.1.2.40), encoded by lgo:JCM16774_0618 or gqu:AWC35_12635 or lmf:LMOf2365_0568 or pft:JBW_04009.
- ITP + D-Tagatose 6-phosphate <-> H+ + IDP + D-Tagatose 1,6-biphosphate in the cytosol. ITP:D-Tagatose 6-phosphate 1-phosphotransferase (EC 2.7.1.11), encoded by lmo:lmo1571.
- UTP + D-Tagatose 6-phosphate <-> UDP + H+ + D-Tagatose 1,6-biphosphate in the cytosol. UTP:D-Tagatose 6-phosphate 1-phosphotransferase (EC 2.7.1.11), encoded by lmo:lmo1571.
- ATP + D-Tagatose 6-phosphate <-> ADP + H+ + D-Tagatose 1,6-biphosphate in the cytosol. ATP:D-tagatose-6-phosphate 1-phosphotransferase (EC 2.7.1.11, 2.7.1.144, 2.7.1.56), encoded by lmo:lmo1571.

Genes: lmf:LMOf2365_0195, saca:FFV09_16835, lmf:LMOf2365_0270, fln:FLA_4894, lmc:Lm4b_00180, hba:Hbal_2466, cay:CEA_G2898, lct:BI355_1205, ssb:SSUBM407_0887, lje:BUE77_05060, eat:EAT1b_1051, eft:M395_00605, ssv:SSU98_1049, ssch:LH95_06740, erm:EYR00_14535, schr:DWB92_03165, spat:A0O21_01305, lmoe:BN418_1054, sri:SELR_04240, seri:SERIO_v1c00550, csb:CLSA_c41100, liv:LIV_0816, ssch:LH95_06735, lmo:lmo2097, lmn:LM5578_2298, lmo:lmo2665, lmf:LMOf2365_0537, lmo:lmo2666, lmoe:BN418_0575, lmf:LMOf2365_2130, lmf:LMOf2365_2647, lmf:LMOf2365_0536, lgo:JCM16774_0618, gqu:AWC35_12635, lmf:LMOf2365_0568, pft:JBW_04009, tah:SU86_006860, nin:NADRNF5_2114, lmf:LMOf2365_2450, lmo:lmo1571, ppe:PEPE_0171